One subsystem of AGORA2 Vibrio parahaemolyticus AN 5034, a genome-scale metabolic model of Vibrio parahaemolyticus AN 5034, version 2.01: 14 reactions and 21 genes.

reaction | equation | compartment | EC | gene rule | PMID
Erythrose 4-phosphate dehydrogenase | D-Erythrose 4-phosphate + H2O + NAD+ <=> 4-Phospho-D-erythronate + 2 H+ + NADH | cytosol | 1.2.1.72 | (VIPARAN5034_RS13480 or VIPARAN5034_RS09625) or (VIPARAN5034_RS13910 or WP_005461726.1) | -
Erythronate 4-phosphate (4per) dehydrogenase | 4-Phospho-D-erythronate + NAD+ <=> H+ + NADH + 2-Oxo-3-hydroxy-4-phosphobutanoate | cytosol | 1.1.1.290 | 563773.3.2651_3.peg | -
O-Phospho-4-hydroxy-L-threonine:2-oxoglutarate aminotransferase | L-glutamate + 2-Oxo-3-hydroxy-4-phosphobutanoate <=> 2-Oxoglutarate + O-Phospho-4-hydroxy-L-threonine | cytosol | 2.6.1.52 | 563773.3.981.peg | -
4-Hydroxy-L-threonine synthase | H2O + O-Phospho-4-hydroxy-L-threonine => 4-Hydroxy-L-threonine + phosphate | cytosol | 4.2.3.1 | VIPARAN5034_RS00155 or WP_005479592.1 | -
NAD-dependent threonine 4-phosphate dehydrogenase | NAD+ + O-Phospho-4-hydroxy-L-threonine <=> 2-Amino-3-oxo-4-phosphonooxybutyrate + H+ + NADH | cytosol | 1.1.1.262 | 563773.3.1842_6.peg | -
4-hydroxythreonine-4-phosphate dehydrogenase | 2-Amino-3-oxo-4-phosphonooxybutyrate + H+ => 3-Amino-2-oxopropyl phosphate + CO2 | cytosol | 1.1.1.262 | WP_005488414.1 or VIPARAN5034_RS09190 | -
pyridoxine 5-phosphate synthase | 3-Amino-2-oxopropyl phosphate + 1-deoxy-D-xylulose 5-phosphate => 2 H2O + H+ + Pyridoxine 5-phosphate + phosphate | cytosol | 2.6.99.2 | 563773.3.2781.peg | -
Pyridoxine 5-Phosphate Oxidase | O2 + Pyridoxine 5-phosphate => Hydrogen peroxide + Pyridoxal 5-phosphate | cytosol | 1.4.3.5 | 563773.3.4258.peg | -
pyridoxine 5-phosphate oxidase (anaerboic | NAD+ + Pyridoxine 5-phosphate => H+ + NADH + Pyridoxal 5-phosphate | cytosol | 1.4.3.5 | - | -
4-(phosphonooxy)threonine:NAD oxidoreductase | NAD+ + O-Phospho-4-hydroxy-L-threonine <=> 3-Amino-2-oxopropyl phosphate + CO2 + NADH | cytosol | - | WP_005488414.1 or VIPARAN5034_RS09190 | -
Pyridoxamine Kinase | ATP + Pyridoxamine => ADP + H+ + Pyridoxamine 5-phosphate | cytosol | 2.7.1.35 | (VIPARAN5034_RS11600 or VIPARAN5034_RS20920) or (WP_005479586.1 or VIPARAN5034_RS00150) | -
Pyridoxamine 5-Phosphate Oxidase | H2O + O2 + Pyridoxamine 5-phosphate => Hydrogen peroxide + Ammonium + Pyridoxal 5-phosphate | cytosol | 1.4.3.5 | WP_005477463.1 or VIPARAN5034_RS21380 | -
Pyridoxal Kinase | ATP + Pyridoxal => ADP + H+ + Pyridoxal 5-phosphate | cytosol | 2.7.1.35 | 563773.3.2306_11.peg or 563773.3.4163_11.peg | -
Pyridoxine Kinase | ATP + Pyridoxine => ADP + H+ + Pyridoxine 5-phosphate | cytosol | 2.7.1.35 | (VIPARAN5034_RS20920 or VIPARAN5034_RS11600) or (VIPARAN5034_RS00150 or WP_005479586.1) | -

Genes: VIPARAN5034_RS00155, WP_005479592.1, WP_005488414.1, VIPARAN5034_RS09190, VIPARAN5034_RS13480, VIPARAN5034_RS09625, VIPARAN5034_RS13910, WP_005461726.1, 563773.3.981.peg, 563773.3.4258.peg, 563773.3.2781.peg, 563773.3.2651_3.peg, 563773.3.1842_6.peg, WP_005477463.1, VIPARAN5034_RS21380, VIPARAN5034_RS11600, VIPARAN5034_RS20920, WP_005479586.1, VIPARAN5034_RS00150, 563773.3.2306_11.peg, 563773.3.4163_11.peg

Subsystem: Vitamin B6 metabolism